KBase model GCF_000015045.1: Starch and sucrose metabolism
Organism: Pelobacter propionicus DSM 2379
6 reactions and 5 genes.
The model file names no subsystems; reactions are grouped by the subsystem or pathway that their identifiers have in BiGG, VMH, KEGG or MetaCyc, so a group may be only a fragment of its pathway.

1. Maltose alpha-D-glucosylmutase, EC 5.4.99.16
   Maltose ⇌ TRHL  (cytosol)
   Genes: PPRO_RS16250

2. Trehalose-6-phosphate phosphohydrolase, EC 3.1.3.12
   H2O + Trehalose 6-phosphate → Phosphate + TRHL  (cytosol)
   Genes: PPRO_RS16285

3. Amylomaltase (maltotriose), EC 2.4.1.25, 2.4.1.8, 3.2.1.20
   Maltose + Amylotriose ⇌ D-Glucose + Maltotetraose  (cytosol)
   Genes: PPRO_RS08665 and PPRO_RS16255

4. Amylomaltase (maltotetraose), EC 2.4.1.25, 2.4.1.8, 3.2.1.20
   Maltose + Maltotetraose ⇌ D-Glucose + Maltopentaose  (cytosol)
   Genes: PPRO_RS08665 and PPRO_RS16255

5. Amylomaltase (maltopentaose), EC 2.4.1.25, 2.4.1.8, 3.2.1.20
   Maltose + Maltopentaose ⇌ D-Glucose + Maltohexaose  (cytosol)
   Genes: PPRO_RS08665 and PPRO_RS16255

6. CTP:alpha-D-glucose-1-phosphate cytidylyltransferase, EC 2.7.7.33
   CTP + Glucose-1-phosphate ⇌ PPi + CDP-glucose  (cytosol)
   Genes: PPRO_RS16685